A KEGG organism pathway
Organism: Burkholderia pseudomallei 1710b (Prokaryotes > Bacteria > Betaproteobacteria > Burkholderia) (part 2 of 3)
Genes are placed on KEGG's reference pathway by orthology. The organism may not use every step.

Further reactions
- 2-Oxoglutarate <=> L-Glutamate. L-Glutamate + NADP+ + H2O <=> 2-Oxoglutarate + Ammonia + NADPH + H+ (R00248, EC 1.4.1.13, 1.4.1.3). Catalysed by glutamate dehydrogenase (NAD(P)+): gdhA (BURPS1710b_3435); glutamate synthase (NADPH) large chain: gltB (BURPS1710b_3718); glutamate synthase (NADPH) small chain: BURPS1710b_3716.
- 5-Oxopentanoate <=> Glutarate. 5-Oxopentanoate + NAD+ + H2O <=> Glutarate + NADH + H+ (R02401, EC 1.2.1.20). Catalysed by succinate-semialdehyde dehydrogenase / glutarate-semialdehyde dehydrogenase: gabD (BURPS1710b_2207), gabD (BURPS1710b_A1820).
- Glutarate <=> Glutaryl-CoA. Glutarate + Succinyl-CoA <=> Glutaryl-CoA + Succinate (R13035, EC 2.8.3.-). Catalysed by glutaryl-CoA transferase: BURPS1710b_1814.
- Glutaryl-CoA <=> Crotonoyl-CoA. Glutaryl-CoA + Electron-transferring flavoprotein <=> Crotonoyl-CoA + Reduced electron-transferring flavoprotein + CO2 (R02488, EC 1.3.8.6). Catalysed by glutaryl-CoA dehydrogenase: BURPS1710b_3237.
- D-Lysine <=> 6-Amino-2-oxohexanoate (R13034). Catalysed by D-lysine oxidase: dadA (BURPS1710b_A2137).
- Delta1-Piperideine-2-carboxylate <=> L-Pipecolate. L-Pipecolate + NADP+ <=> Delta1-Piperideine-2-carboxylate + NADPH + H+ (R02203, EC 1.5.1.1, 1.5.1.21). Catalysed by delta1-piperideine-2-carboxylate reductase: BURPS1710b_A1882; 1-piperideine-2-carboxylate/1-pyrroline-2-carboxylate reductase [NAD(P)H]: BURPS1710b_A2543.
- L-2-Aminoadipate 6-semialdehyde <=> L-2-Aminoadipate (R13037). Catalysed by L-aminoadipate-semialdehyde dehydrogenase: BURPS1710b_A0495.
- Glycine <=> L-Serine. 5,10-Methylenetetrahydrofolate + Glycine + H2O <=> Tetrahydrofolate + L-Serine (R00945, EC 2.1.2.1). Catalysed by glycine hydroxymethyltransferase: glyA (BURPS1710b_3250), glyA (BURPS1710b_A2106).
- Hydroxypyruvate <=> D-Glycerate. D-Glycerate + NAD+ <=> Hydroxypyruvate + NADH + H+ (R01388, EC 1.1.1.81). Catalysed by glyoxylate/hydroxypyruvate/2-ketogluconate reductase: tkrA (BURPS1710b_2286), BURPS1710b_2926; glyoxylate/hydroxypyruvate reductase: BURPS1710b_0544.
- D-Glycerate <=> 2-Phospho-D-glycerate. D-Glycerate + ATP <=> 2-Phospho-D-glycerate + ADP (R08572, EC 2.7.1.165). Catalysed by glycerate 2-kinase: glxK (BURPS1710b_2484), glxK (BURPS1710b_A1637).
- 2-Phospho-D-glycerate <=> Phosphoenolpyruvate. 2-Phospho-D-glycerate <=> Phosphoenolpyruvate + H2O (R00658, EC 4.2.1.11). Catalysed by enolase 1/2/3: eno (BURPS1710b_2711).
- trans-Cinnamate <=> cis-3-(3-Carboxyethenyl)-3,5-cyclohexadiene-1,2-diol. trans-Cinnamate + Oxygen + NADH + H+ <=> cis-3-(3-Carboxyethenyl)-3,5-cyclohexadiene-1,2-diol + NAD+ (R06783, EC 1.14.12.19). Catalysed by 3-phenylpropionate/trans-cinnamate dioxygenase ferredoxin reductase component: mopA (BURPS1710b_A2504); 3-phenylpropionate/trans-cinnamate dioxygenase ferredoxin component: hcaA12 (BURPS1710b_A2492).
- trans-3-Hydroxycinnamate <=> trans-2,3-Dihydroxycinnamate. trans-3-Hydroxycinnamate + Oxygen + NADH + H+ <=> trans-2,3-Dihydroxycinnamate + H2O + NAD+ (R06787, EC 1.14.13.127). Catalysed by 3-(3-hydroxy-phenyl)propionate hydroxylase: BURPS1710b_3231.
- p-Tolualdehyde <=> Toluate. p-Tolualdehyde + NADP+ + H2O <=> Toluate + NADPH + H+ (R05289, EC 1.2.1.28). Catalysed by benzaldehyde dehydrogenase (NAD): vdh (BURPS1710b_1049).
- 2-Methylbenzaldehyde <=> o-Toluate. 2-Methylbenzaldehyde + NADP+ + H2O <=> o-Toluate + NADPH + H+ (R05663, EC 1.2.1.28). Catalysed by benzaldehyde dehydrogenase (NAD): vdh.
- 3-Methylbenzaldehyde <=> m-Methylbenzoate. 3-Methylbenzaldehyde + NADP+ + H2O <=> m-Methylbenzoate + NADPH + H+ (R05664, EC 1.2.1.28). Catalysed by benzaldehyde dehydrogenase (NAD): vdh.
- Acetate <=> Acetyl-CoA. ATP + Acetate + CoA <=> AMP + Diphosphate + Acetyl-CoA (R00235, EC 6.2.1.1). Catalysed by acetyl-CoA synthetase: acsA (BURPS1710b_1709), acsA (BURPS1710b_A1939), acsA (BURPS1710b_A2179).
- 10-Formyltetrahydrofolate <=> 5,10-Methenyltetrahydrofolate. 5,10-Methenyltetrahydrofolate + H2O <=> 10-Formyltetrahydrofolate + H+ (R01655, EC 3.5.4.9). Catalysed by methylenetetrahydrofolate dehydrogenase (NADP+) / methenyltetrahydrofolate cyclohydrolase: folD (BURPS1710b_2749).
- 5,10-Methenyltetrahydrofolate <=> 5,10-Methylenetetrahydrofolate. 5,10-Methylenetetrahydrofolate + NADP+ <=> 5,10-Methenyltetrahydrofolate + NADPH (R01220, EC 1.5.1.5). Catalysed by methylenetetrahydrofolate dehydrogenase (NADP+) / methenyltetrahydrofolate cyclohydrolase: folD.
- 5,10-Methylenetetrahydrofolate <=> 5-Methyltetrahydrofolate. 5-Methyltetrahydrofolate + NAD+ <=> 5,10-Methylenetetrahydrofolate + NADH + H+ (R07168, EC 1.5.1.54). Catalysed by methylenetetrahydrofolate reductase (NADH): metF (BURPS1710b_0055).
- 5-Aminopentanal <=> 5-Aminopentanoate. 5-Aminopentanal + NAD+ + H2O <=> 5-Aminopentanoate + NADH + H+ (R12215, EC 1.2.1.19). Catalysed by aminobutyraldehyde dehydrogenase: BURPS1710b_A1857.
- (2R)-3-Sulfolactate <=> 3-Sulfopyruvate. (2R)-3-Sulfolactate + NAD+ <=> 3-Sulfopyruvate + NADH + H+ (R07136, EC 1.1.1.37). Catalysed by malate dehydrogenase: mdh.
- D-Galactonate <=> 2-Dehydro-3-deoxy-D-galactonate. D-Galactonate <=> 2-Dehydro-3-deoxy-D-galactonate + H2O (R03033, EC 4.2.1.6). Catalysed by galactonate dehydratase: dgoA (BURPS1710b_0918).
- D-Altronate <=> 2-Dehydro-3-deoxy-D-gluconate. D-Altronate <=> 2-Dehydro-3-deoxy-D-gluconate + H2O (R01540, EC 4.2.1.7). Catalysed by altronate dehydratase large subunit: uxaA (BURPS1710b_A2373).
- 2-Dehydro-3-deoxy-D-gluconate <=> 2-Dehydro-3-deoxy-6-phospho-D-gluconate. ATP + 2-Dehydro-3-deoxy-D-gluconate <=> ADP + 2-Dehydro-3-deoxy-6-phospho-D-gluconate (R01541, EC 2.7.1.45). Catalysed by 2-dehydro-3-deoxygluconokinase: kdgK (BURPS1710b_2288), BURPS1710b_2326.
- 3-Oxopropanoate <=> Acetyl-CoA. 3-Oxopropanoate + CoA + NAD+ <=> Acetyl-CoA + CO2 + NADH + H+ (R00705, EC 1.2.1.18, 1.2.1.27). Catalysed by malonate-semialdehyde dehydrogenase (acetylating) / methylmalonate-semialdehyde dehydrogenase: mmsA (BURPS1710b_0202), mmsA (BURPS1710b_A2180), mmsA (BURPS1710b_A2319).
- 3-Oxopropanoate <=> Acetyl-CoA. 3-Oxopropanoate + CoA + NADP+ <=> Acetyl-CoA + CO2 + NADPH + H+ (R00706, EC 1.2.1.18). Catalysed by malonate-semialdehyde dehydrogenase (acetylating) / methylmalonate-semialdehyde dehydrogenase: mmsA.
- D-Fructose 6-phosphate <=> D-Fructose 1,6-bisphosphate. ATP + D-Fructose 6-phosphate <=> ADP + D-Fructose 1,6-bisphosphate (R00756, EC 2.7.1.11). Catalysed by 6-phosphofructokinase 2: pfk (BURPS1710b_A1061).
- (S)-Malate <=> Pyruvate + CO2. (S)-Malate + NADP+ <=> Pyruvate + CO2 + NADPH + H+ (R00216, EC 1.1.1.40). Catalysed by malate dehydrogenase (oxaloacetate-decarboxylating)(NADP+): maeB-2 (BURPS1710b_0019), maeB (BURPS1710b_3474).
- Benzaldehyde <=> Benzoate. Benzaldehyde + NAD+ + H2O <=> Benzoate + NADH + H+ (R01419, EC 1.2.1.28). Catalysed by benzaldehyde dehydrogenase (NAD): vdh.
- Nitrate <=> Nitrite. Nitrate + Hydroquinone <=> Nitrite + Quinone + H2O (R09497, EC 1.7.5.1). Catalysed by nitrate reductase / nitrite oxidoreductase, alpha subunit: BURPS1710b_2757, BURPS1710b_A0122; nitrate reductase / nitrite oxidoreductase, beta subunit: narH; nitrate reductase gamma subunit: narI.
- Thiosulfate <=> Tetrathionate. 2 Thiosulfate + 2 Ferricytochrome c <=> Tetrathionate + 2 Ferrocytochrome c (R00029, EC 1.8.2.2). Catalysed by thiosulfate dehydrogenase: BURPS1710b_A0804.
- Acetaldehyde <=> Acetate. Acetaldehyde + NAD+ + H2O <=> Acetate + NADH + H+ (R00710, EC 1.2.1.3). Catalysed by aldehyde dehydrogenase (NAD+): BURPS1710b_1235, aldA (BURPS1710b_2317).
- Acetaldehyde <=> Acetate. Acetaldehyde + NADP+ + H2O <=> Acetate + NADPH + H+ (R00711, EC 1.2.1.-). Catalysed by aldehyde dehydrogenase: acoD (BURPS1710b_0138).
- Glycolate <=> Glyoxylate. Glycolate + NADP+ <=> Glyoxylate + NADPH + H+ (R00465, EC 1.1.1.79). Catalysed by glyoxylate/hydroxypyruvate/2-ketogluconate reductase: tkrA, BURPS1710b_2926; glyoxylate/hydroxypyruvate reductase: BURPS1710b_0544.
- Glycolate <=> Glyoxylate. Glycolate + Oxygen <=> Glyoxylate + Hydrogen peroxide (R00475, EC 1.1.3.15). Catalysed by glycolate dehydrogenase FAD-linked subunit: glcD (BURPS1710b_3342); glycolate dehydrogenase FAD-binding subunit: glcE (BURPS1710b_3343); glycolate dehydrogenase iron-sulfur subunit: glcF (BURPS1710b_3345).
- Glycolate <=> Glyoxylate. Glycolate + Acceptor <=> Glyoxylate + Reduced acceptor (R00476, EC 1.1.99.14). Catalysed by glycolate dehydrogenase FAD-linked subunit: glcD; glycolate dehydrogenase FAD-binding subunit: glcE; glycolate dehydrogenase iron-sulfur subunit: glcF.
- Succinate <=> Succinyl-CoA. Succinyl-CoA + Acetate <=> Acetyl-CoA + Succinate (R10343, EC 2.8.3.18). Catalysed by succinyl-CoA:acetate CoA-transferase: aarC (BURPS1710b_A2071).
- Fumarate + Acetoacetate <=> 4-Fumarylacetoacetate. Acetoacetate + Fumarate <=> 4-Fumarylacetoacetate + H2O (R01364, EC 3.7.1.2). Catalysed by fumarylacetoacetase: fahA (BURPS1710b_3227); fumarylacetoacetate (FAA) hydrolase: BURPS1710b_0602.
- (S)-Malate <=> Glyoxylate. (S)-Malate + CoA <=> Acetyl-CoA + H2O + Glyoxylate (R00472, EC 2.3.3.9). Catalysed by malate synthase: aceB (BURPS1710b_2617).
- Pyruvate <=> Phosphoenolpyruvate. ATP + Pyruvate <=> ADP + Phosphoenolpyruvate (R00200, EC 2.7.1.40). Catalysed by pyruvate kinase: pyk (BURPS1710b_0996), pyk (BURPS1710b_A1638).
- Phosphoenolpyruvate <=> 3-Phosphonopyruvate (R00661, EC 5.4.2.9). Catalysed by phosphoenolpyruvate phosphomutase: pepM (BURPS1710b_A2065).
- 3-Phosphonopyruvate <=> Phosphonoacetaldehyde. 3-Phosphonopyruvate <=> Phosphonoacetaldehyde + CO2 (R04053, EC 4.1.1.82). Catalysed by phosphonopyruvate decarboxylase: ppd (BURPS1710b_A2064), fom2 (BURPS1710b_A2172).
- Phosphonoacetaldehyde <=> Phosphonoacetate. Phosphonoacetaldehyde + NAD+ + H2O <=> Phosphonoacetate + NADH + H+ (R04251, EC 1.2.1.-). Catalysed by phosphonoacetaldehyde dehydrogenase: BURPS1710b_A1905, BURPS1710b_A2170.
- Phosphonoacetate <=> Acetate. Phosphonoacetate + H2O <=> Acetate + Orthophosphate (R00318, EC 3.11.1.2). Catalysed by phosphonoacetate hydrolase: phnA (BURPS1710b_A1904).
- Pyruvate <=> Acetyl-CoA. Pyruvate + CoA + NAD+ <=> Acetyl-CoA + CO2 + NADH + H+ (R00209, EC 1.2.1.104). Catalysed by pyruvate dehydrogenase E1 component: aceE (BURPS1710b_2746), aceE (BURPS1710b_A0783); dihydrolipoyl dehydrogenase: lpdA (BURPS1710b_1926), lpdA (BURPS1710b_2743), lpdA (BURPS1710b_A1408); pyruvate dehydrogenase E2 component (dihydrolipoyllysine-residue acetyltransferase): aceF (BURPS1710b_2744).
- Pyruvate + Succinate semialdehyde <=> 2,4-Dihydroxyhept-2-enedioate. Succinate semialdehyde + Pyruvate <=> 2,4-Dihydroxyhept-2-enedioate (R01647, EC 4.1.2.52). Catalysed by 4-hydroxy-2-oxoheptanedioate aldolase: hpaI (BURPS1710b_A2270).
- Succinate semialdehyde <=> Succinate. Succinate semialdehyde + NAD+ + H2O <=> Succinate + NADH + H+ (R00713, EC 1.2.1.16). Catalysed by succinate-semialdehyde dehydrogenase / glutarate-semialdehyde dehydrogenase: gabD.
- Succinate semialdehyde <=> Succinate. Succinate semialdehyde + NADP+ + H2O <=> Succinate + NADPH + H+ (R00714, EC 1.2.1.16, 1.2.1.79). Catalysed by succinate-semialdehyde dehydrogenase / glutarate-semialdehyde dehydrogenase: gabD.
- 4-Methylcatechol <=> 3-Methyl-cis,cis-hexadienedioate. 4-Methylcatechol + Oxygen <=> 3-Methyl-cis,cis-hexadienedioate (R05299, EC 1.13.11.1). Catalysed by catechol 1,2-dioxygenase: catA.
- 3-Methyl-cis,cis-hexadienedioate <=> 3-Methylmuconolactone (R09229, EC 5.5.1.1). Catalysed by muconate cycloisomerase: catB.
- Oxaloacetate <=> Phosphoenolpyruvate. GTP + Oxaloacetate <=> GDP + Phosphoenolpyruvate + CO2 (R00431, EC 4.1.1.32). Catalysed by phosphoenolpyruvate carboxykinase (GTP): BURPS1710b_1574.
- Oxaloacetate <=> Phosphoenolpyruvate. ITP + Oxaloacetate <=> IDP + Phosphoenolpyruvate + CO2 (R00726, EC 4.1.1.32). Catalysed by phosphoenolpyruvate carboxykinase (GTP): BURPS1710b_1574.
- L-Glutamate <=> L-Glutamine. 2 L-Glutamate + NADP+ <=> L-Glutamine + 2-Oxoglutarate + NADPH + H+ (R00114, EC 1.4.1.13). Catalysed by glutamate synthase (NADPH) large chain: gltB; glutamate synthase (NADPH) small chain: BURPS1710b_3716.
- L-Glutamate <=> 2-Oxoglutarate. L-Glutamate + NAD+ + H2O <=> 2-Oxoglutarate + Ammonia + NADH + H+ (R00243, EC 1.4.1.3). Catalysed by glutamate dehydrogenase (NAD(P)+): gdhA.
- 2-Oxoglutarate <=> Succinyl-CoA. 2-Oxoglutarate + CoA + NAD+ <=> Succinyl-CoA + CO2 + NADH + H+ (R08549, EC 1.2.1.105). Catalysed by 2-oxoglutarate dehydrogenase E1 component: sucA (BURPS1710b_1924); dihydrolipoyl dehydrogenase: lpdA; 2-oxoglutarate dehydrogenase E2 component (dihydrolipoamide succinyltransferase): sucB (BURPS1710b_1925).
- 4-Aminobutanoate <=> Succinate semialdehyde. 4-Aminobutanoate + 2-Oxoglutarate <=> Succinate semialdehyde + L-Glutamate (R01648, EC 2.6.1.19). Catalysed by 4-aminobutyrate aminotransferase: gabT (BURPS1710b_A1822).
- L-Glutamate <=> L-Glutamyl-tRNA(Glu). tRNA(Glu) + L-Glutamate + ATP <=> L-Glutamyl-tRNA(Glu) + Diphosphate + AMP (R05578, EC 6.1.1.17). Catalysed by glutamyl-tRNA synthetase: gltX (BURPS1710b_2628).
- L-Glutamyl-tRNA(Glu) <=> (S)-4-Amino-5-oxopentanoate. L-Glutamyl-tRNA(Glu) + NADPH + H+ <=> (S)-4-Amino-5-oxopentanoate + tRNA(Glu) + NADP+ (R04109, EC 1.2.1.70). Catalysed by glutamyl-tRNA reductase: hemA (BURPS1710b_3600).
- (S)-4-Amino-5-oxopentanoate <=> 5-Aminolevulinate. 5-Aminolevulinate <=> (S)-4-Amino-5-oxopentanoate (R02272, EC 5.4.3.8). Catalysed by glutamate-1-semialdehyde 2,1-aminomutase: hemL (BURPS1710b_3099), BURPS1710b_A1290.
- 5-Aminolevulinate <=> Porphobilinogen. 2 5-Aminolevulinate <=> Porphobilinogen + 2 H2O (R00036, EC 4.2.1.24). Catalysed by porphobilinogen synthase: hemB (BURPS1710b_3746).
- Porphobilinogen <=> Hydroxymethylbilane. 4 Porphobilinogen + H2O <=> Hydroxymethylbilane + 4 Ammonia (R00084, EC 2.5.1.61). Catalysed by hydroxymethylbilane synthase: hemC (BURPS1710b_1229).
- Hydroxymethylbilane <=> Uroporphyrinogen III. Hydroxymethylbilane <=> Uroporphyrinogen III + H2O (R03165, EC 4.2.1.75). Catalysed by uroporphyrinogen III methyltransferase / synthase: hemX (BURPS1710b_1231).
- Uroporphyrinogen III <=> Precorrin 2. 2 S-Adenosyl-L-methionine + Uroporphyrinogen III <=> 2 S-Adenosyl-L-homocysteine + Precorrin 2 (R03194, EC 2.1.1.107). Catalysed by uroporphyrin-III C-methyltransferase: cobA (BURPS1710b_1171), cobA-2 (BURPS1710b_A0245); uroporphyrinogen III methyltransferase / synthase: hemX.
- Isocitrate <=> Glyoxylate. Isocitrate <=> Succinate + Glyoxylate (R00479, EC 4.1.3.1). Catalysed by isocitrate/methylisocitrate lyase: aceA.
- 3-Phospho-D-glycerate <=> 3-Phosphonooxypyruvate. 3-Phospho-D-glycerate + NAD+ <=> 3-Phosphonooxypyruvate + NADH + H+ (R01513, EC 1.1.1.95). Catalysed by D-3-phosphoglycerate dehydrogenase / 2-oxoglutarate reductase: serA1 (BURPS1710b_0341), BURPS1710b_1481.
- Glycerone phosphate <=> Methylglyoxal. Glycerone phosphate <=> Methylglyoxal + Orthophosphate (R01016, EC 4.2.3.3). Catalysed by methylglyoxal synthase: mgsA (BURPS1710b_1390).
- D-Ribose 5-phosphate <=> 5-Phospho-alpha-D-ribose 1-diphosphate. ATP + D-Ribose 5-phosphate <=> AMP + 5-Phospho-alpha-D-ribose 1-diphosphate (R01049, EC 2.7.6.1). Catalysed by ribose-phosphate pyrophosphokinase: prsA (BURPS1710b_0753).
- D-Lysine <=> 6-Amino-2-oxohexanoate. D-Lysine + 2-Oxo acid <=> 6-Amino-2-oxohexanoate + D-Amino acid (R02851, EC 2.6.1.21). Catalysed by D-alanine transaminase: BURPS1710b_0621.
- Delta1-Piperideine-2-carboxylate <=> L-Pipecolate. L-Pipecolate + NAD+ <=> Delta1-Piperideine-2-carboxylate + NADH + H+ (R02201, EC 1.5.1.1). Catalysed by 1-piperideine-2-carboxylate/1-pyrroline-2-carboxylate reductase [NAD(P)H]: BURPS1710b_A2543.
- L-Serine <=> O-Acetyl-L-serine. L-Serine + Acetyl-CoA <=> O-Acetyl-L-serine + CoA (R00586, EC 2.3.1.30). Catalysed by serine O-acetyltransferase: cysE (BURPS1710b_2686), srpH (BURPS1710b_A0365), cysE (BURPS1710b_A1547).
- L-Serine <=> 5,10-Methylenetetrahydromethanopterin. L-Serine + 5,6,7,8-Tetrahydromethanopterin <=> 5,10-Methylenetetrahydromethanopterin + Glycine + H2O (R09099, EC 2.1.2.1). Catalysed by glycine hydroxymethyltransferase: glyA.
- 2-Phospho-D-glycerate <=> 3-Phospho-D-glycerate (R01518, EC 5.4.2.11). Catalysed by 2,3-bisphosphoglycerate-dependent phosphoglycerate mutase: gpmA (BURPS1710b_0662); 2,3-bisphosphoglycerate-dependent phosphoglycerate mutase: gpmB (BURPS1710b_3410).
- alpha-D-Glucose 6-phosphate <=> beta-D-Fructose 6-phosphate (R02740, EC 5.3.1.9). Catalysed by glucose-6-phosphate isomerase: pgi.
- Toluate <=> cis-1,2-Dihydroxy-4-methylcyclohexa-3,5-diene-1-carboxylate. Toluate + Oxygen + NADPH + H+ <=> cis-1,2-Dihydroxy-4-methylcyclohexa-3,5-diene-1-carboxylate + NADP+ (R05291, EC 1.14.12.-). Catalysed by benzoate/toluate 1,2-dioxygenase reductase component: benC.
- cis-1,2-Dihydroxy-4-methylcyclohexa-3,5-diene-1-carboxylate <=> 4-Methylcatechol. cis-1,2-Dihydroxy-4-methylcyclohexa-3,5-diene-1-carboxylate + NADP+ <=> 4-Methylcatechol + CO2 + NADPH + H+ (R05293, EC 1.3.1.67). Catalysed by dihydroxycyclohexadiene carboxylate dehydrogenase: benD.
- Homogentisate <=> 4-Maleylacetoacetate. Homogentisate + Oxygen <=> 4-Maleylacetoacetate (R02519, EC 1.13.11.5). Catalysed by homogentisate 1,2-dioxygenase: hmgA (BURPS1710b_3228).
- 4-Maleylacetoacetate <=> 4-Fumarylacetoacetate (R03181, EC 5.2.1.2). Catalysed by maleylacetoacetate isomerase: maiA (BURPS1710b_0744).
- 3-Fumarylpyruvate <=> Fumarate + Pyruvate. 3-Fumarylpyruvate + H2O <=> Fumarate + Pyruvate (R01085, EC 3.7.1.20). Catalysed by fumarylpyruvate hydrolase: BURPS1710b_A0012.
- 4-Hydroxybenzoate <=> Phenol. 4-Hydroxybenzoate <=> Phenol + CO2 (R01238, EC 4.1.1.61). Catalysed by flavin prenyltransferase: ubiX (BURPS1710b_3606).
- 3,4-Dihydroxybenzoate <=> 3-Carboxy-cis,cis-muconate. 3,4-Dihydroxybenzoate + Oxygen <=> 3-Carboxy-cis,cis-muconate (R01631, EC 1.13.11.3). Catalysed by protocatechuate 3,4-dioxygenase, alpha subunit: pcaG (BURPS1710b_A0319); protocatechuate 3,4-dioxygenase, beta subunit: pcaH (BURPS1710b_A0318).
- Formate <=> CO2. Formate + NAD+ <=> H+ + CO2 + NADH (R00519, EC 1.17.1.9). Catalysed by formate dehydrogenase major subunit: fdsA (BURPS1710b_3012), BURPS1710b_A0730, fdoG (BURPS1710b_A0732); formate dehydrogenase iron-sulfur subunit: fdsB (BURPS1710b_3011), BURPS1710b_A0729; formate dehydrogenase subunit delta: fdsD (BURPS1710b_3013); formate dehydrogenase subunit gamma: fdsG (BURPS1710b_3010), BURPS1710b_A0728.
- 4-Hydroxybenzoate <=> 3,4-Dihydroxybenzoate. 4-Hydroxybenzoate + Oxygen + NADPH + H+ <=> 3,4-Dihydroxybenzoate + NADP+ + H2O (R01298, EC 1.14.13.2). Catalysed by p-hydroxybenzoate 3-monooxygenase: pobA (BURPS1710b_A1551).
- Benzoate <=> (1R,6S)-1,6-Dihydroxycyclohexa-2,4-diene-1-carboxylate. Benzoate + NADPH + H+ + Oxygen <=> (1R,6S)-1,6-Dihydroxycyclohexa-2,4-diene-1-carboxylate + NADP+ (R05622, EC 1.14.12.10). Catalysed by benzoate/toluate 1,2-dioxygenase reductase component: benC.
- Formaldehyde <=> Formate. Formaldehyde + NAD+ + H2O <=> Formate + NADH + H+ (R00604, EC 1.2.1.46). Catalysed by glutathione-independent formaldehyde dehydrogenase: fdhA (BURPS1710b_A2104).
- S-(Hydroxymethyl)glutathione <=> S-Formylglutathione. S-(Hydroxymethyl)glutathione + NAD+ <=> S-Formylglutathione + NADH + H+ (R06983, EC 1.1.1.284). Catalysed by S-(hydroxymethyl)glutathione dehydrogenase / alcohol dehydrogenase: flhA (BURPS1710b_1025).
- S-Formylglutathione <=> Formate. S-Formylglutathione + H2O <=> Formate + Glutathione (R00527, EC 3.1.2.12). Catalysed by S-formylglutathione hydrolase: fghA (BURPS1710b_1026).
- 3-Hydroxybenzaldehyde <=> 3-Hydroxybenzoate. 3-Hydroxybenzaldehyde + NAD+ + H2O <=> 3-Hydroxybenzoate + NADH + H+ (R07667, EC 1.2.1.28). Catalysed by benzaldehyde dehydrogenase (NAD): vdh.
- 4-Hydroxybenzaldehyde <=> 4-Hydroxybenzoate. 4-Hydroxybenzaldehyde + NAD+ + H2O <=> 4-Hydroxybenzoate + NADH + H+ (R01293, EC 1.2.1.28). Catalysed by benzaldehyde dehydrogenase (NAD): vdh.
- D-Gluconic acid <=> 6-Phospho-D-gluconate. ATP + D-Gluconic acid <=> ADP + 6-Phospho-D-gluconate (R01737, EC 2.7.1.12). Catalysed by gluconokinase: aroK (BURPS1710b_3439).
- D-Gluconic acid <=> 2-Keto-D-gluconic acid. D-Gluconic acid + NADP+ <=> 2-Keto-D-gluconic acid + NADPH + H+ (R01739, EC 1.1.1.215). Catalysed by glyoxylate/hydroxypyruvate/2-ketogluconate reductase: tkrA, BURPS1710b_2926.
- L-Aspartate 4-semialdehyde <=> (2S,4S)-4-Hydroxy-2,3,4,5-tetrahydrodipicolinate. L-Aspartate 4-semialdehyde + Pyruvate <=> (2S,4S)-4-Hydroxy-2,3,4,5-tetrahydrodipicolinate + H2O (R10147, EC 4.3.3.7). Catalysed by 4-hydroxy-tetrahydrodipicolinate synthase: dapA (BURPS1710b_0557), BURPS1710b_1160, dapA (BURPS1710b_2699).
- 2-Oxohept-3-enedioate <=> 2,4-Dihydroxyhept-2-enedioate. 2-Oxohept-3-enedioate + H2O <=> 2,4-Dihydroxyhept-2-enedioate (R04132, EC 4.2.1.-). Catalysed by 2-oxo-hept-3-ene-1,7-dioate hydratase: hpaH (BURPS1710b_A2269).
- Pimeloyl-CoA <=> 6-Carboxyhex-2-enoyl-CoA. Pimeloyl-CoA + NAD+ <=> 6-Carboxyhex-2-enoyl-CoA + NADH + H+ (R05311, EC 1.3.1.62). Catalysed by pimeloyl-CoA dehydrogenase large subunit: BURPS1710b_1453; pimeloyl-CoA dehydrogenase small subunit: BURPS1710b_0636, pimD (BURPS1710b_1454).
- 3-Hydroxypimeloyl-CoA <=> 3-Oxopimeloyl-CoA. 3-Hydroxypimeloyl-CoA + NAD+ <=> 3-Oxopimeloyl-CoA + NADH + H+ (R05305, EC 1.1.1.35). Catalysed by 3-hydroxyacyl-CoA dehydrogenase / enoyl-CoA hydratase / 3-hydroxybutyryl-CoA epimerase: fadB; 3-hydroxyacyl-CoA dehydrogenase: pimF, fadB, BURPS1710b_2455.
- 3-Oxopimeloyl-CoA <=> Glutaryl-CoA. 3-Oxopimeloyl-CoA + CoA <=> Glutaryl-CoA + Acetyl-CoA (R05586, EC 2.3.1.16). Catalysed by acetyl-CoA acyltransferase: atoB-2, fadA.
- Xanthine <=> Urate. Xanthine + NAD+ + H2O <=> Urate + NADH + H+ (R02103, EC 1.17.1.4). Catalysed by xanthine dehydrogenase small subunit: xdhA (BURPS1710b_3215); xanthine dehydrogenase large subunit: xdhB (BURPS1710b_3213).
- 5-Hydroxyisourate <=> 5-Hydroxy-2-oxo-4-ureido-2,5-dihydro-1H-imidazole-5-carboxylate. 5-Hydroxyisourate + H2O <=> 5-Hydroxy-2-oxo-4-ureido-2,5-dihydro-1H-imidazole-5-carboxylate (R06601, EC 3.5.2.17). Catalysed by 5-hydroxyisourate hydrolase: BURPS1710b_2527.
- (S)-Allantoin <=> Allantoate. (S)-Allantoin + H2O <=> Allantoate (R02425, EC 3.5.2.5). Catalysed by allantoinase: BURPS1710b_2181; allantoinase: BURPS1710b_2533.
- Allantoate <=> (S)-Ureidoglycolate + Urea. Allantoate + H2O <=> (S)-Ureidoglycolate + Urea (R02422, EC 3.5.3.4). Catalysed by allantoicase: BURPS1710b_2531, BURPS1710b_3459.
- Urea <=> HCO3- + Ammonia. Urea + 2 H2O <=> HCO3- + 2 Ammonia (R13420, EC 3.5.1.5). Catalysed by urease subunit alpha: ureC (BURPS1710b_3135); urease subunit beta: ureAB (BURPS1710b_3134); urease subunit gamma: ureA (BURPS1710b_3133).
- Ammonia <=> L-Glutamine. ATP + L-Glutamate + Ammonia <=> ADP + Orthophosphate + L-Glutamine (R00253, EC 6.3.1.2). Catalysed by glutamine synthetase: glnA (BURPS1710b_2770), BURPS1710b_2788, glnA (BURPS1710b_A2022).
- (S)-Allantoin <=> (R)(-)-Allantoin (R03925, EC 5.1.99.3). Catalysed by allantoin racemase: BURPS1710b_2534.
- Acrylic acid <=> Acrylamide. Acrylic acid + Ammonia <=> Acrylamide + H2O (R05551, EC 3.5.1.4). Catalysed by amidase: nylA (BURPS1710b_0054), BURPS1710b_1403, gatAX (BURPS1710b_A1454), BURPS1710b_A2509.
- Sulfite <=> Sulfate. Sulfite + Quinone + H2O <=> Sulfate + Hydroquinone (R11487, EC 1.8.5.6). Catalysed by sulfite dehydrogenase (quinone) subunit SoeA: BURPS1710b_A1445; sulfite dehydrogenase (quinone) subunit SoeB: BURPS1710b_A1446; sulfite dehydrogenase (quinone) subunit SoeC: BURPS1710b_A1447.
- O-Succinyl-L-homoserine + Hydrogen sulfide <=> L-Homocysteine + Succinate (R01288, EC 2.5.1.48, 2.5.1.-). Catalysed by cystathionine gamma-synthase: BURPS1710b_A2511; O-succinylhomoserine sulfhydrylase: metZ (BURPS1710b_A0761).
- Hydrogen sulfide <=> Polysulfide. n Hydrogen sulfide + n Quinone <=> Polysulfide + n Hydroquinone (R10152, EC 1.8.5.4). Catalysed by sulfide:quinone oxidoreductase: BURPS1710b_1884, BURPS1710b_2303.
- 3-Oxoadipate <=> 3-Oxoadipyl-CoA. Succinyl-CoA + 3-Oxoadipate <=> Succinate + 3-Oxoadipyl-CoA (R02990, EC 2.8.3.6). Catalysed by 3-oxoadipate CoA-transferase, alpha subunit: pcaI (BURPS1710b_A1552); 3-oxoadipate CoA-transferase, beta subunit: pcaJ (BURPS1710b_A1554).
- Anthranilate <=> Anthraniloyl-CoA. ATP + Anthranilate + CoA <=> AMP + Diphosphate + Anthraniloyl-CoA (R00982, EC 6.2.1.32). Catalysed by 2-aminobenzoate-CoA ligase: BURPS1710b_A2033.
- Thiosulfate <=> Sulfite. Thiosulfate + Cyanide ion <=> Sulfite + Thiocyanate (R01931, EC 2.8.1.1). Catalysed by thiosulfate/3-mercaptopyruvate sulfurtransferase: sseA (BURPS1710b_A0847).
- Carbamoyl phosphate <=> Ammonia + CO2. ATP + Ammonia + HCO3- <=> ADP + Carbamoyl phosphate + H2O (R00150, EC 2.7.2.2). Catalysed by carbamate kinase: arcC (BURPS1710b_2126).
- D-Glucose 1-phosphate <=> UDP-glucose. UTP + D-Glucose 1-phosphate <=> Diphosphate + UDP-glucose (R00289, EC 2.7.7.9). Catalysed by UTP--glucose-1-phosphate uridylyltransferase: galU (BURPS1710b_1845), galU (BURPS1710b_3261), galU-2 (BURPS1710b_A0749).
- UDP-glucose <=> UDP-glucuronate. UDP-glucose + H2O + 2 NAD+ <=> UDP-glucuronate + 2 NADH + 2 H+ (R00286, EC 1.1.1.22). Catalysed by UDPglucose 6-dehydrogenase: udg (BURPS1710b_2988), udg2 (BURPS1710b_A0917).
- O-Phospho-L-serine <=> L-Serine. O-Phospho-L-serine + H2O <=> L-Serine + Orthophosphate (R00582, EC 3.1.3.3). Catalysed by phosphoserine phosphatase: serB (BURPS1710b_2322).
- (R)-Lactate <=> Pyruvate. (R)-Lactate + NAD+ <=> Pyruvate + NADH + H+ (R00704, EC 1.1.1.28). Catalysed by D-lactate dehydrogenase: BURPS1710b_3221.
- Ethanol <=> Acetaldehyde. Ethanol + NADP+ <=> Acetaldehyde + NADPH + H+ (R00746, EC 1.1.1.2). Catalysed by alcohol dehydrogenase (NADP+): adhC (BURPS1710b_0372).
- Ethanol <=> Acetaldehyde. Ethanol + NAD+ <=> Acetaldehyde + NADH + H+ (R00754, EC 1.1.1.1). Catalysed by S-(hydroxymethyl)glutathione dehydrogenase / alcohol dehydrogenase: flhA; alcohol dehydrogenase, propanol-preferring: BURPS1710b_A1018, adhA (BURPS1710b_A1046); alcohol dehydrogenase: eutG (BURPS1710b_2237).

Name of this pathway: Microbial metabolism in diverse environments - Burkholderia pseudomallei 1710b
KEGG pathway bpm01120
